S-methyl-5-thio-alpha-D-ribose 1-phosphate degradation III in an organism or community that the file does not name
Subsystem of filtered-Reactions.tbl (DriesClose/Validation-PaRMMoSaHN), a genome-scale metabolic model of an organism or community that the file does not name. It holds 3 reactions and 4 genes.

- MTTL + O-Acetyl-L-homoserine => H+ + L-Methionine + Acetate in the cytosol. O-acetyl-L-homoserine:methanethiol 3-amino-3-carboxypropyltransferase (EC 2.5.1.49), encoded by EABAIN_00305 or EABAIN_04230.
- O-Acetyl-L-homoserine + H2S => Acetate + Homocysteine in the cytosol. O-acetyl-L-homoserine:hydrogen sulfide S-(3-amino-3-carboxypropyl)transferase (EC 2.5.1.49), encoded by EABAIN_00305 or EABAIN_04230.
- O-Acetyl-L-serine + H2S2O3 + trdrd => H+ + Acetate + L-Cysteine + Sulfite + trdox in the cytosol. O3-acetyl-L-serine:thiosulfate 2-amino-2-carboxyethyltransferase (reducing, L-cysteine-forming) (EC 2.5.1.49), encoded by EABAIN_00305 or EABAIN_02550 or EABAIN_04230 or EABAIN_04235.

Genes: EABAIN_00305, EABAIN_04230, EABAIN_02550, EABAIN_04235